AGORA2 Escherichia albertii TW07627: Cell wall biosynthesis
Organism: Escherichia albertii TW07627
36 reactions and 23 genes.

reaction | equation | compartment | EC | gene rule | PMID
R07384 | CMP + 2 H+ + Plasmenylethanolamine <=> 1-Alkenyl-2-acylglycerol + CDP-ethanolamine(1-) | cytosol | - | g.1841.peg.2178 | -
Ethanolamine ammonia-lyase | Ethanolamine => Acetaldehyde + Ammonium | cytosol | 4.3.1.7 | g.1841.peg.1212 | -
Ethanolamine phosphorylase | Ethanolamine + phosphate => (2-Aminoethyl)phosphonate + Hydrogen peroxide | cytosol | 4.99.1.- | g.1841.peg.3450 | -
glucosamine-1-phosphate N-acetyltransferase | Acetyl-CoA + D-Glucosamine 1-phosphate => N-Acetyl-D-glucosamine 1-phosphate + CoA + H+ | cytosol | 2.3.1.157 | 502347.3.4475_5_4.peg | -
glutamine synthetase (uaaAgld) | ATP + Ammonium + Undecaprenyl-diphospho-N-acetylmuramoyl-(N-acetylglucosamine)-L-alanyl-D-glutamyl-L-lysyl-D-alanyl-D-alanine => ADP + H+ + phosphate + Undecaprenyl-diphospho-N-acetylmuramoyl-(N-acetylglucosamine)-L-alanyl-D-glutaminyl-L-lysyl-D-alanyl-D-alanine | cytosol | 6.3.1.2 | g.1841.peg.4290 | -
Hexadecanoyl(palmitoyl)-glycerol-3-phosphate O-acyltransferase | Glycerol 3-phosphate + fa6coa,Iso-C16:0 CoA Isohexadecanoyl-CoA <=> 1-hexadecanoyl-sn-glycerol 3-phosphate + CoA | cytosol | - | ((g.1841.peg.2030)) or ((g.1841.peg.4475) and (g.1841.peg.1040)) | -
phosphoglucosamine mutase | D-Glucosamine 1-phosphate <=> D-Glucosamine 6-phosphate | cytosol | 5.4.2.10 | 502347.3.586_3.peg | -
Stearoyl-glycerol-3-phosphate O-acyltransferase | Glycerol 3-phosphate + Stearoyl-CoA (n-C18:0CoA) => 1-octadecanoyl-sn-glycerol 3-phosphate + CoA | cytosol | - | ((g.1841.peg.2030)) or ((g.1841.peg.4475) and (g.1841.peg.1040)) | -
Tetradecanoyl-CoA(myristoyl)-glycerol-3-phosphate O-acyltransferase | Glycerol 3-phosphate + Tetradecanoyl-CoA (n-C14:0CoA) <=> 1-tetradecanoyl-sn-glycerol 3-phosphate + CoA | cytosol | - | ((g.1841.peg.2030)) or ((g.1841.peg.1040) and (g.1841.peg.4475)) | -
dTDP-4-amino-4,6-dideoxy-D-glucose acetyltransferase | Acetyl-CoA + dTDP-4-amino-4,6-dideoxy-D-galactose => CoA + dTDP-4-acetamido-4,6-dideoxy-D-galactose + H+ | cytosol | 2.3.1.210 | g.1841.peg.3653 | -
DTDP-4-Dehydrorhamnose 3, 5-Epimerase | dTDP-4-dehydro-6-deoxy-alpha-D-glucose(2-) => dTDP-4-dehydro-6-deoxy-L-mannose(2-) | cytosol | 5.1.3.13 | - | -
myristoyl-lipoteichoic acid synthesis (n=24), linked, N-acetylglucosamine substituted | Myristoyllipoteichoic acid (n=24), linked, unsubstituted + 24 UDP-N-acetyl-alpha-D-glucosamine(2-) <=> 24 H+ + Myristoyllipoteichoic acid (n=24), linked, N-acetyl-D-glucosamine + 24 UDP | cytosol | 2.7.8.- | g.1841.peg.3994 | -
palmitoyl-lipoteichoic acid synthesis (n=24), linked, N-acetylglucosamine substituted | Palmitoyllipoteichoic acid (n=24), linked, unsubstituted + 24 UDP-N-acetyl-alpha-D-glucosamine(2-) <=> 24 H+ + Palmitoyllipoteichoic acid (n=24), linked, N-acetyl-D-glucosamine + 24 UDP | cytosol | 2.7.8.- | g.1841.peg.3994 | -
stearoyl-lipoteichoic acid synthesis (n=24), linked, N-acetylglucosamine substituted | Stearoyllipoteichoic acid (n=24), linked, unsubstituted + 24 UDP-N-acetyl-alpha-D-glucosamine(2-) <=> 24 H+ + Stearoyllipoteichoic acid (n=24), linked, N-acetyl-D-glucosamine + 24 UDP | cytosol | 2.7.8.- | g.1841.peg.3994 | -
anteisopentadecanoyl-lipoteichoic acid synthesis (n=24), linked, N-acetylglucosamine substituted | Anteisopentadecanoyllipoteichoic acid (n=24), linked, unsubstituted + 24 UDP-N-acetyl-alpha-D-glucosamine(2-) <=> Anteisopentadecanoyllipoteichoic acid (n=24), linked, N-acetyl-D-glucosamine + 24 H+ + 24 UDP | cytosol | 2.7.8.- | g.1841.peg.3994 | -
anteisoheptadecanoyl-lipoteichoic acid synthesis (n=24), linked, N-acetylglucosamine substituted | Anteisoheptadecanoyllipoteichoic acid (n=24), linked, unsubstituted + 24 UDP-N-acetyl-alpha-D-glucosamine(2-) <=> Anteisoheptadecanoyllipoteichoic acid (n=24), linked, N-acetyl-D-glucosamine + 24 H+ + 24 UDP | cytosol | 2.7.8.- | g.1841.peg.3994 | -
isotetradecanoyl-lipoteichoic acid synthesis (n=24), linked, N-acetylglucosamine substituted | Isotetradecanoyllipoteichoic acid (n=24), linked, unsubstituted + 24 UDP-N-acetyl-alpha-D-glucosamine(2-) <=> 24 H+ + Isotetradecanoyllipoteichoic acid (n=24), linked, N-acetyl-D-glucosamine + 24 UDP | cytosol | 2.7.8.- | g.1841.peg.3994 | -
isopentadecanoyl-lipoteichoic acid synthesis (n=24), linked, N-acetylglucosamine substituted | Isopentadecanoyllipoteichoic acid (n=24), linked, unsubstituted + 24 UDP-N-acetyl-alpha-D-glucosamine(2-) <=> 24 H+ + Isopentadecanoyllipoteichoic acid (n=24), linked, N-acetyl-D-glucosamine + 24 UDP | cytosol | 2.7.8.- | g.1841.peg.3994 | -
isohexadecanoyl-lipoteichoic acid synthesis (n=24), linked, N-acetylglucosamine substituted | Isohexadecanoyllipoteichoic acid (n=24), linked, unsubstituted + 24 UDP-N-acetyl-alpha-D-glucosamine(2-) <=> 24 H+ + Isohexadecanoyllipoteichoic acid (n=24), linked, N-acetyl-D-glucosamine + 24 UDP | cytosol | 2.7.8.- | g.1841.peg.3994 | -
isoheptadecanoyl-lipoteichoic acid synthesis (n=24), linked, N-acetylglucosamine substituted | Isoheptadecanoyllipoteichoic acid (n=24), linked, unsubstituted + 24 UDP-N-acetyl-alpha-D-glucosamine(2-) <=> 24 H+ + Isoheptadecanoyllipoteichoic acid (n=24), linked, N-acetyl-D-glucosamine + 24 UDP | cytosol | 2.7.8.- | g.1841.peg.3994 | -
UDP-N-acetylenolpyruvoylglucosamine reductase | H+ + NADPH + UDP-N-acetyl-3-O-(1-carboxyvinyl)-D-glucosamine => NADP+ + UDP-N-acetylmuramate | cytosol | 1.1.1.158 | g.1841.peg.4360 | -
UDP-N-acetylmuramoyl-L-alanine synthetase | L-alanine + ATP + UDP-N-acetylmuramate => ADP + H+ + phosphate + UDP-N-acetylmuramoyl-L-alanine | cytosol | 6.3.2.8 | g.1841.peg.2503 | -
UDP-N-acetylmuramoyl-L-alanyl-D-glutamate synthetase | ATP + D-Glutamate + UDP-N-acetylmuramoyl-L-alanine => ADP + H+ + phosphate + UDP-N-acetylmuramoyl-L-alanyl-D-glutamate | cytosol | 6.3.2.9 | g.1841.peg.2032 | -
UDP-N-acetylmuramoyl-L-alanyl-D-glutamyl-meso-2,6-diaminopimelate synthetase | meso-2,6-Diaminoheptanedioate + ATP + UDP-N-acetylmuramoyl-L-alanyl-D-glutamate => ADP + H+ + phosphate + UDP-N-acetylmuramoyl-L-alanyl-D-gamma-glutamyl-meso-2,6-diaminopimelate | cytosol | 6.3.2.13 | g.1841.peg.2392 | -
UDP-N-acetylmuramoyl-L-alanyl-D-glutamyl-meso-2,6-diaminopimeloyl-D-alanyl-D-alanine synthetase | D-Alanyl-D-alanine + ATP + UDP-N-acetylmuramoyl-L-alanyl-D-gamma-glutamyl-meso-2,6-diaminopimelate => ADP + H+ + phosphate + UDP-N-acetylmuramoyl-L-alanyl-D-glutamyl-meso-2,6-diaminopimeloyl-D-alanyl-D-alanine | cytosol | 6.3.2.15 | g.1841.peg.2736 | -
phospho-N-acetylmuramoyl-pentapeptide-transferase (meso-2,6-diaminopimelate) | Undecaprenyl phosphate + UDP-N-acetylmuramoyl-L-alanyl-D-glutamyl-meso-2,6-diaminopimeloyl-D-alanyl-D-alanine => Undecaprenyl-diphospho-N-acetylmuramoyl-L-alanyl-D-glutamyl-meso-2,6-diaminopimeloyl-D-alanyl-D-alanine + UMP | cytosol | 2.7.8.13 | g.1841.peg.2178 | -
UDP-N-acetylglucosamine-N-acetylmuramyl-(pentapeptide)pyrophosphoryl-undecaprenol N-acetylglucosamine transferase | UDP-N-acetyl-alpha-D-glucosamine(2-) + Undecaprenyl-diphospho-N-acetylmuramoyl-L-alanyl-D-glutamyl-meso-2,6-diaminopimeloyl-D-alanyl-D-alanine => H+ + Undecaprenyl-diphospho-N-acetylmuramoyl-(N-acetylglucosamine)-L-ala-D-glu-meso-2,6-diaminopimeloyl-D-ala-D-ala + UDP | cytosol | 2.4.1.227 | g.1841.peg.2320 | -
glutamine synthetase (uaagmda) | ATP + Ammonium + Undecaprenyl-diphospho-N-acetylmuramoyl-(N-acetylglucosamine)-L-ala-D-glu-meso-2,6-diaminopimeloyl-D-ala-D-ala => ADP + H+ + phosphate + Undecaprenyl-diphospho-N-acetylmuramoyl-(N-acetylglucosamine)-L-alanyl-D-glutaminyl-meso-2,6-diaminopimeloyl-D-alanyl-D-alanine | cytosol | 6.3.1.2 | g.1841.peg.4290 | -
Peptidoglycan subunit synthesis | Peptidoglycan polymer (n-1 subunits) + H+ + Undecaprenyl-diphospho-N-acetylmuramoyl-(N-acetylglucosamine)-L-ala-D-glu-meso-2,6-diaminopimeloyl-D-ala-D-ala => Peptidoglycan polymer (n subunits) + CO2 + Undecaprenyl diphosphate | cytosol | - | g.1841.peg.2610 or g.1841.peg.3966 | -
undecaprenyl-diphosphatase | H2O + Undecaprenyl diphosphate => H+ + phosphate + Undecaprenyl phosphate | cytosol | 3.6.1.27 | g.1841.peg.4622 | -
UDP-N-acetylglucosamine:undecaprenylphosphate N-acetylglucosamine -1-phosphate transferase | UDP-N-acetyl-alpha-D-glucosamine(2-) + Undecaprenyl phosphate => UMP + Undecaprenyl diphospho N-acetyl-glucosamine | cytosol | 2.7.8.33 | g.1841.peg.3994 | -
phospho-N-acetylmuramoyl-pentapeptide-transferase (gamma-glutamate) | UDP-N-acetylmuramoyl-L-alanyl-gamma-D-glutamyl-L-lysyl-D-alanyl-D-alanine + Undecaprenyl phosphate => Undecaprenyl-diphospho-N-acetylmuramoyl-L-alanyl-gamma-D-glutamyl-L-lysyl-D-alanyl-D-alanine + UMP | cytosol | 2.7.8.13 | g.1841.peg.2178 | -
UDP-N-acetylglucosamine-N-acetylmuramyl-(pentapeptide)pyrophosphoryl-undecaprenol N-acetylglucosamine transferase | Undecaprenyl-diphospho-N-acetylmuramoyl-L-alanyl-gamma-D-glutamyl-L-lysyl-D-alanyl-D-alanine + UDP-N-acetyl-alpha-D-glucosamine(2-) => H+ + Undecaprenyl-diphospho-N-acetylmuramoyl-(N-acetylglucosamine)-L-alanyl-gamma-D-glutamyl-L-lysyl-D-alanyl-D-alanine + UDP | cytosol | 2.4.1.227 | g.1841.peg.2320 | -
glutamine synthetase (uaaGgla) | ATP + Ammonium + Undecaprenyl-diphospho-N-acetylmuramoyl-(N-acetylglucosamine)-L-alanyl-gamma-D-glutamyl-L-lysyl-D-alanyl-D-alanine => ADP + H+ + phosphate + Undecaprenyl-diphospho-N-acetylmuramoyl-(N-acetylglucosamine)-L-alanyl-D-isoglutaminyl-L-lysyl-D-alanyl-D-alanine | cytosol | 6.3.1.2 | g.1841.peg.4290 | -
Undecaprenyl diphosphate synthase | Farnesyl diphosphate + 8 Isopentenyl diphosphate => 8 Diphosphate + Undecaprenyl diphosphate | cytosol | 2.5.1.31 | g.1841.peg.2086 | -
URFGTT | 2-Octaprenyl-6-methoxy-1,4-benzoquinone + S-Adenosyl-L-methionine => 2-Octaprenyl-3-methyl-6-methoxy-1,4-benzoquinone + S-Adenosyl-L-homocysteine + H+ | cytosol | 2.1.1.- | 502347.3.224_13.peg or 502347.3.4586_13.peg | -